Urea cycle in Lactobacillus rhamnosus ATCC 8530
Subsystem of AGORA2 Lactobacillus rhamnosus ATCC 8530, a genome-scale metabolic model of Lactobacillus rhamnosus ATCC 8530, version 2.01. It holds 6 reactions and 7 genes.
Reactions are grouped by the subsystem they have in other AGORA2 strains.

1. Arginase, EC 3.5.3.1
   L-arginine + H2O → Ornithine + Urea  (cytoplasm)

2. L Citrulline N5 carbamoyldihydrolase
   L-citrulline + H2O + 2 H+ ⇌ CO2 + Ammonium + Ornithine  (cytoplasm)
   Genes: EL173_RS02525

3. Glycine Amidinotransferase, Cytosolic, EC 2.1.4.1
   L-arginine + Glycine ⇌ guanidinoacetic acid + Ornithine  (cytoplasm)
   Genes: LRHK_RS12760 or EL173_RS14010

4. Ornithine Decarboxylase, EC 4.1.1.17
   H+ + Ornithine → CO2 + Putrescine  (cytoplasm)
   Genes: LRHK_RS07570 or EL173_RS08670 or LRHK_RS00515 or lysA

5. Spermidine Synthase, EC 2.5.1.16
   S-Adenosylmethioninamine + Putrescine → 5-Methylthioadenosine + H+ + Spermidine  (cytoplasm)

6. L-Glutamate 5-Semialdehyde Dehydratase (Spontaneous)
   L-Glutamate 5-semialdehyde → 1-Pyrroline-5-carboxylate + H2O + H+  (cytoplasm)